Ubiquinone and other terpenoid-quinone biosynthesis in an organism or community that the file does not name
Subsystem of Human_Database_251022 (norle/THG_The-Human-GEM-protocol), a genome-scale metabolic model of an organism or community that the file does not name. It holds 9 reactions and 8 genes.

1. R03816_cytosol (R03816_c), EC 1.6.5.2
   Phylloquinone + NADH + C00080 → Phylloquinol + NAD+  (cytosol)
   Genes: NQO1 or TP53I3
   KEGG R03816

2. R05000_cytosol (R05000_c), EC 2.5.1.39
   all-trans-Polyprenyl diphosphate + 4-Hydroxybenzoate + C00080 → 4-Hydroxy-3-polyprenylbenzoate + Diphosphate  (cytosol)
   Genes: UBIAD1 or COQ2
   KEGG R05000

3. R13408_cytosol (R13408_c), EC 1.14.13.253
   2-Polyprenyl-3-methyl-6-methoxy-1,4-benzoquinone + 2 NADH + Oxygen → 2-Polyprenyl-3-methyl-5-hydroxy-6-methoxy-1,4-benzoquinone + 2 NAD+ + H2O  (cytosol)
   Genes: COQ7
   KEGG R13408

4. R08772_cytosol (R08772_c), EC 4.1.1.130
   3-Methoxy-4-hydroxy-5-polyprenylbenzoate → 2-Polyprenyl-6-methoxyphenol + CO2  (cytosol)
   Genes: COQ4
   KEGG R08772

5. R09991_cytosol (R09991_c), EC 4.1.1.90
   2,3-Epoxymenaquinone + Gla protein + H2O → Menaquinol + Gla protein precursor + CO2 + Oxygen  (cytosol)
   Genes: GGCX
   KEGG R09991

6. R09992_cytosol (R09992_c), EC 1.17.4.4
   2,3-Epoxymenaquinone + Dithiothreitol → Menaquinone + Oxidized dithiothreitol + H2O  (cytosol)
   Genes: VKORC1L1
   KEGG R09992

7. R02964_cytosol (R02964_c), EC 1.6.5.2
   Menaquinone + C00080 + NADH → Menaquinol + NAD+  (cytosol)
   Genes: NQO1 or TP53I3
   KEGG R02964

8. R03511_cytosol (R03511_c), EC 1.17.4.4
   Phylloquinone + Oxidized dithiothreitol + H2O → Vitamin K1 epoxide + Dithiothreitol  (cytosol)
   Genes: VKORC1L1
   KEGG R03511

9. R05144_cytosol (R05144_c), EC 4.1.1.90
   Gla protein + Vitamin K1 epoxide + H2O → Gla protein precursor + Phylloquinol + CO2 + Oxygen  (cytosol)
   Genes: GGCX
   KEGG R05144

Genes: NQO1, TP53I3, UBIAD1, COQ2, COQ7, COQ4, GGCX, VKORC1L1